Clostridium difficile 630 (csbl/Jenior_CdifficileGENRE_2021): Primary bile acid biosynthesis
Organism: Clostridioides difficile 630
6 reactions and 25 genes.
The model file names no subsystems; reactions are grouped by the subsystem or pathway that their identifiers have in BiGG, VMH, KEGG or MetaCyc, so a group may be only a fragment of its pathway.

1. chenodeoxycholoyltaurine amidohydrolase, EC 3.5.1.24, 3.5.1.74
   H2O + Taurochenodeoxycholate <=> Taurine + Chenodiol  (cytosol)
   Genes: 272563.8.peg.1023 or 272563.8.peg.1086 or 272563.8.peg.1087 or 272563.8.peg.1088 or 272563.8.peg.1099 or 272563.8.peg.121 or 272563.8.peg.1370 or 272563.8.peg.1993 or 272563.8.peg.2299 or 272563.8.peg.2302 or 272563.8.peg.2520 or 272563.8.peg.2862 or 272563.8.peg.2888 or 272563.8.peg.2911 or 272563.8.peg.2913 or 272563.8.peg.2916 or 272563.8.peg.2918 or 272563.8.peg.2921 or 272563.8.peg.2922 or 272563.8.peg.2923 or 272563.8.peg.2926 or 272563.8.peg.3024 or 272563.8.peg.3343 or 272563.8.peg.821

2. Taurocholate amidohydrolase, EC 3.5.1.24
   H2O + Taurocholate <=> Taurine + Cholate  (cytosol)
   Genes: 272563.8.peg.1023 or 272563.8.peg.1086 or 272563.8.peg.1087 or 272563.8.peg.1088 or 272563.8.peg.1099 or 272563.8.peg.121 or 272563.8.peg.1370 or 272563.8.peg.1993 or 272563.8.peg.2299 or 272563.8.peg.2302 or 272563.8.peg.2520 or 272563.8.peg.2862 or 272563.8.peg.2888 or 272563.8.peg.2911 or 272563.8.peg.2913 or 272563.8.peg.2916 or 272563.8.peg.2918 or 272563.8.peg.2921 or 272563.8.peg.2922 or 272563.8.peg.2923 or 272563.8.peg.2926 or 272563.8.peg.3024 or 272563.8.peg.3343 or 272563.8.peg.821

3. Glycocholate amidohydrolase, EC 3.5.1.24
   H2O + Glycocholate <=> Glycine + Cholate  (cytosol)
   Genes: 272563.8.peg.1023 or 272563.8.peg.1086 or 272563.8.peg.1087 or 272563.8.peg.1088 or 272563.8.peg.1099 or 272563.8.peg.121 or 272563.8.peg.1370 or 272563.8.peg.1993 or 272563.8.peg.2299 or 272563.8.peg.2302 or 272563.8.peg.2520 or 272563.8.peg.2862 or 272563.8.peg.2888 or 272563.8.peg.2911 or 272563.8.peg.2913 or 272563.8.peg.2916 or 272563.8.peg.2918 or 272563.8.peg.2921 or 272563.8.peg.2922 or 272563.8.peg.2923 or 272563.8.peg.2926 or 272563.8.peg.3024 or 272563.8.peg.3343 or 272563.8.peg.821

4. Glycochenodeoxycholate amidohydrolase, EC 3.5.1.24
   H2O + Glycochenodeoxycholate <=> Glycine + Chenodiol  (cytosol)
   Genes: 272563.8.peg.1023 or 272563.8.peg.1086 or 272563.8.peg.1087 or 272563.8.peg.1088 or 272563.8.peg.1099 or 272563.8.peg.121 or 272563.8.peg.1370 or 272563.8.peg.1993 or 272563.8.peg.2299 or 272563.8.peg.2302 or 272563.8.peg.2520 or 272563.8.peg.2862 or 272563.8.peg.2888 or 272563.8.peg.2911 or 272563.8.peg.2913 or 272563.8.peg.2916 or 272563.8.peg.2918 or 272563.8.peg.2921 or 272563.8.peg.2922 or 272563.8.peg.2923 or 272563.8.peg.2926 or 272563.8.peg.3024 or 272563.8.peg.3343 or 272563.8.peg.821

5. 3alpha,7alpha,12alpha-trihydroxy-5beta-cholanoyl-CoA:propanoyl-CoA C-acyltransferase, EC 2.3.1.176
   Propionyl-CoA + Choloyl-CoA <=> CoA + 3alpha,7alpha,12alpha-Trihydroxy-5beta-24-oxocholestanoyl-CoA  (cytosol)
   Genes: 272563.8.peg.1744

6. Propanoyl-CoA:acetyl-CoA C-acyltransferase, EC 2.3.1.176
   Propionyl-CoA + Chenodeoxycholoyl-CoA <=> CoA + 3alpha,7alpha-Dihydroxy-5beta-24-oxocholestanoyl-CoA  (cytosol)
   Genes: 272563.8.peg.1744

Genes: 272563.8.peg.1023, 272563.8.peg.1086, 272563.8.peg.1087, 272563.8.peg.1088, 272563.8.peg.1099, 272563.8.peg.121, 272563.8.peg.1370, 272563.8.peg.1993, 272563.8.peg.2299, 272563.8.peg.2302, 272563.8.peg.2520, 272563.8.peg.2862, 272563.8.peg.2888, 272563.8.peg.2911, 272563.8.peg.2913, 272563.8.peg.2916, 272563.8.peg.2918, 272563.8.peg.2921, 272563.8.peg.2922, 272563.8.peg.2923, 272563.8.peg.2926, 272563.8.peg.3024, 272563.8.peg.3343, 272563.8.peg.821, 272563.8.peg.1744